One subsystem of KBase model GCF_000025085.1, a genome-scale metabolic model of Staphylococcus lugdunensis HKU09-01: 3 reactions and 3 genes.
The model file names no subsystems; reactions are grouped by the subsystem or pathway that their identifiers have in BiGG, VMH, KEGG or MetaCyc, so a group may be only a fragment of its pathway.

- ATP + L-Alanine + UDP-MurNAc → ADP + Phosphate + H+ + UDP-N-acetylmuramoyl-L-alanine in the cytosol. UDP-N-acetylmuramate:L-alanine ligase (ADP-forming) (EC 6.3.2.8), encoded by SLGD_RS05790.
- ATP + D-Glutamate + UDP-N-acetylmuramoyl-L-alanine → ADP + Phosphate + H+ + UDP-N-acetylmuramoyl-L-alanyl-D-glutamate in the cytosol. UDP-N-acetylmuramoyl-L-alanine:D-glutamate ligase(ADP-forming) (EC 6.3.2.9), encoded by SLGD_RS08415.
- L-Glutamate ⇌ D-Glutamate in the cytosol. glutamate racemase (EC 5.1.1.3), encoded by SLGD_RS08475.

Genes: SLGD_RS05790, SLGD_RS08415, SLGD_RS08475

Subsystem: D-Glutamine and D-glutamate metabolism